output_pathwaytools_LF82 (PaulineGHG/aucomana): S-adenosyl-L-methionine salvage I
Organism: an organism or community that the file does not name
4 reactions and 4 genes.

1. MTA/SAH nucleosidase (ADENOSYLHOMOCYSTEINE-NUCLEOSIDASE-RXN)
   S-adenosyl-L-homocysteine + H2O => S-ribosyl-L-homocysteine + adenine  (cytosol)
   Genes: LF82_1409

2. S-ribosylhomocysteine lyase (RIBOSYLHOMOCYSTEINASE-RXN)
   S-ribosyl-L-homocysteine => L-homocysteine + autoinducer 2  (cytosol)
   Genes: LF82_1237

3. Methionine synthase (HOMOCYSMET-RXN)
   5-methyltetrahydropteroyl tri-L-glutamate + L-homocysteine => tetrahydropteroyl tri-L-glutamate + L-methionine  (cytosol)
   Genes: LF82_1323

4. S-adenosylmethionine synthetase (S-ADENMETSYN-RXN)
   ATP + H2O + L-methionine => S-adenosyl-L-methionine + phosphate + diphosphate  (cytosol)
   Genes: LF82_1326

Genes: LF82_1409, LF82_1323, LF82_1237, LF82_1326